GCA_030284685.1 (dienerlab/2026_strain_course): ammonia assimilation cycle III
Organism: an organism or community that the file does not name
8 reactions and 4 genes.

1. L-Asparagine amidohydrolase, EC 3.5.1.38, 3.5.1.2
   H2O + L-Asparagine → NH3 + L-Aspartate  (cytosol)
   Genes: JASUZV010000001_1_273 and JASUZV010000005_1_12

2. L-Aspartate ammonia-lyase, EC 3.5.1.38, 3.5.1.2
   L-Aspartate → NH3 + Fumarate  (cytosol)
   Genes: JASUZV010000001_1_273 and JASUZV010000005_1_12

3. D-Glutamine amidohydrolase, EC 3.5.1.38, 3.5.1.2
   H2O + D-Glutamine → NH3 + D-Glutamate  (cytosol)
   Genes: JASUZV010000001_1_273 and JASUZV010000005_1_12

4. glutamine synthetase, putative, EC 6.3.1.2
   ATP + NH3 + Undecaprenyl-diphospho-N-acetylmuramoyl-(N-acetylglucosamine)-L-alanyl-D-glutamyl-L-lysyl-D-alanyl-D-alanine → Phosphate + H+ + ADP + Undecaprenyl-diphospho-N-acetylmuramoyl-(N-acetylglucosamine)-L-alanyl-D-glutaminyl-L-lysyl-D-alanyl-D-alanine  (cytosol)
   Genes: JASUZV010000004_1_153

5. glutamine synthetase, putative, EC 6.3.1.2
   ATP + NH3 + Undecaprenyl-diphospho-N-acetylmuramoyl--N-acetylglucosamine-L-ala-D-glu-meso-2-6-diaminopimeloyl-D-ala-D-ala → Phosphate + H+ + ADP + Undecaprenyl-diphospho-N-acetylmuramoyl-(N-acetylglucosamine)-L-alanyl-D-glutaminyl-meso-2,6-diaminopimeloyl-D-alanyl-D-alanine  (cytosol)
   Genes: JASUZV010000004_1_153

6. L-Glutamate:NADP+ oxidoreductase (deaminating), EC 1.4.1.4
   H2O + NADP + L-Glutamate ⇌ H+ + NADPH + NH3 + 2-Oxoglutarate  (cytosol)
   Genes: JASUZV010000006_1_4

7. L-Glutamate:ammonia ligase (ADP-forming), EC 6.3.1.2
   ATP + NH3 + L-Glutamate → Phosphate + H+ + ADP + L-Glutamine  (cytosol)
   Genes: JASUZV010000004_1_153

8. L-Glutamine amidohydrolase, EC 3.5.1.38, 3.5.1.2
   H2O + L-Glutamine → NH3 + L-Glutamate  (cytosol)
   Genes: JASUZV010000001_1_273 and JASUZV010000005_1_12